One subsystem of Serinicoccus-marinus (paromita98/RECONSTRUCTION-OF-GENOME-SCALE-METABOLIC-MODEL), a genome-scale metabolic model of Serinicoccus marinus: 3 reactions and 1 gene.

1. Uroporphyrinogen-III carboxy-lyase, EC 4.1.1.37
   4 H+ + UroporphyrinogenIII -> 4 CO2 + CoproporphyrinogenIII  (cytosol)
   Genes: NZ_CP043808_1_1521223_1520195
   KEGG R03197; MetaNetX MNXR105140

2. coproporphyrinogen-III:S-adenosyl-L-methionine oxidoreductase(decarboxylating), EC 1.3.98.3
   2 S-Adenosyl-L-methionine + CoproporphyrinogenIII -> 2 CO2 + 2 L-Methionine + ProtoporphyrinogenIX + 2 5'-Deoxyadenosine  (cytosol)
   KEGG R06895; MetaNetX MNXR96881

3. Uroporphyrinogen I carboxy-lyase, EC 4.1.1.37
   4 H+ + UroporphyrinogenI -> 4 CO2 + CoproporphyrinogenI  (cytosol)
   Genes: NZ_CP043808_1_1521223_1520195
   KEGG R04972; MetaNetX MNXR105141

Subsystem: heme b biosynthesis II (oxygen-independent)